One subsystem of 29388.310 (emmamglass/ProbioticsAndWomensHealth), a genome-scale metabolic model of Staphylococcus capitis: 5 reactions and 7 genes.
The model file names no subsystems; reactions are grouped by the subsystem or pathway that their identifiers have in BiGG, VMH, KEGG or MetaCyc, so a group may be only a fragment of its pathway.
The model names genes by KEGG entries, such as scap:AYP1020_0199. These are probably homologs, not this organism's own genes.

reaction | equation | compartment | EC | gene rule | PMID
4-Nitrophenylphosphatase | 4-Nitrophenyl phosphate + H2O ⇌ PNP + Phosphate | cytosol | 3.1.3.1, 3.1.3.2, 3.1.3.41 | scap:AYP1020_0199 or pyg:AWM70_08610 | -
Acylamide aminohydrolase | Benzamide + H2O → Benzoate + NH3 | cytosol | 3.5.1.4 | vei:Veis_0353 or lagg:B0E33_10030 | -
vanillin:NAD oxidoreductase | Vanillin + H2O + NAD ⇌ Vanillate + NADH + 2 H+ | cytosol | 1.2.1.67 | pstg:E8M01_18255 | -
Benzoyl phosphate phosphohydrolase | Benzoyl phosphate + H2O → Phosphate + H+ + Benzoate | cytosol | 3.6.1.7 | scap:AYP1020_0711 | -
rxn07541 | o-Nitrobenzoate + 2 NADPH + 2 H+ ⇌ o-Hydroxylaminobenzoate + H2O + 2 NADP | cytosol | 1.7.1.- | ag:BAF56676 | -

Genes: scap:AYP1020_0199, pyg:AWM70_08610, vei:Veis_0353, lagg:B0E33_10030, pstg:E8M01_18255, scap:AYP1020_0711, ag:BAF56676

Subsystem: Aminobenzoate degradation